One subsystem of Rectum.out.p_ctg.gfa.seq.fa.len.linear.fa.bin.1282 (ParkinsonLab/ChickenGIT_modeling), a genome-scale metabolic model of an organism or community that the file does not name: 16 reactions and 1 gene.
The model file names no subsystems; reactions are grouped by the subsystem or pathway that their identifiers have in BiGG, VMH, KEGG or MetaCyc, so a group may be only a fragment of its pathway.

1. K(+)-importing ATPase, EC 3.6.3.10, 3.6.3.12, 7.2.2.d
   H2O [cytosol] + ATP [cytosol] + K+ [extracellular space] -> ADP [cytosol] + Phosphate [cytosol] + H+ [cytosol] + K+ [cytosol]
   Genes: Rectum_out_p_ctg_gfa_seq_fa_len_linear_f_696046_693482

2. H+/K+ gastric/non-gastric P-ATPase and ABC ATPase
   H2O [cytosol] + ATP [cytosol] + K+ [extracellular space] -> ADP [cytosol] + Phosphate [cytosol] + K+ [cytosol] + H+ [extracellular space]
   Genes: Rectum_out_p_ctg_gfa_seq_fa_len_linear_f_696046_693482

3. H2Ot5
   H2O [extracellular space] <-> H2O [cytosol]

4. Ammonia transport via diffusion
   NH3 [extracellular space] <-> NH3 [cytosol]

5. CO2 transporter via diffusion
   CO2 [extracellular space] <-> CO2 [cytosol]

6. O2 transport via diffusion
   O2 [extracellular space] <-> O2 [cytosol]

7. Urea transport via facilitate diffusion
   Urea [extracellular space] <-> Urea [cytosol]

8. ethanol transport via diffusion (extracellular to periplasm)
   Ethanol [cytosol] <-> Ethanol [extracellular space]

9. hydrogen peroxide transport via diffusion (external)
   H2O2 [cytosol] <-> H2O2 [extracellular space]

10. h2s transport (periplasm)
   H+ [cytosol] + H2S [cytosol] <-> H+ [extracellular space] + H2S [extracellular space]

11. CO transporter via diffusion
   H+ [extracellular space] + CO [cytosol] <-> H+ [cytosol] + CO [extracellular space]

12. Methanol diffusion
   Methanol [extracellular space] <-> Methanol [cytosol]

13. L-leucine transport in via sodium symport
   Na+ [extracellular space] + L-Leucine [extracellular space] <-> Na+ [cytosol] + L-Leucine [cytosol]

14. Transport of Fe2+
   Fe2+ [extracellular space] + H+ [extracellular space] <-> H+ [cytosol] + Fe2+ [cytosol]

15. putrescine/ornithine antiporter (periplasm)
   Ornithine [cytosol] + Putrescine [extracellular space] <-> Putrescine [cytosol] + Ornithine [extracellular space]

16. L-cysteine reversible transport via proton symport
   H+ [extracellular space] + L-Cysteine [extracellular space] <-> H+ [cytosol] + L-Cysteine [cytosol]

Subsystem: Transport, extracellular